A KEGG organism pathway
Organism: Acinetobacter ursingii (Prokaryotes > Bacteria > other Gammaproteobacteria > Acinetobacter)
Genes are placed on KEGG's reference pathway by orthology. The organism may not use every step.
Only part of this genome's gene assignments is listed here.

Reaction sequence 1:
Step 1: ADP => dADP. dADP + Thioredoxin disulfide + H2O <=> Thioredoxin + ADP (R02017, EC 1.17.4.1). Catalysed by ribonucleoside-diphosphate reductase alpha chain: URS_0184; ribonucleoside-diphosphate reductase beta chain: URS_0186.
Step 2: dADP <=> dATP. ATP + dADP <=> ADP + dATP (R01137, EC 2.7.4.6). Catalysed by nucleoside-diphosphate kinase: URS_0395.
Step 3: New starting compound: GDP => dGDP. dGDP + Thioredoxin disulfide + H2O <=> GDP + Thioredoxin (R02019, EC 1.17.4.1). Catalysed by ribonucleoside-diphosphate reductase alpha chain: URS_0184; ribonucleoside-diphosphate reductase beta chain: URS_0186.
Step 4: dGDP <=> dGTP. ATP + dGDP <=> ADP + dGTP (R01857, EC 2.7.4.6). Catalysed by nucleoside-diphosphate kinase: URS_0395.
Step 5: New starting compound: CDP => dCDP. dCDP + Thioredoxin disulfide + H2O <=> Thioredoxin + CDP (R02024, EC 1.17.4.1). Catalysed by ribonucleoside-diphosphate reductase alpha chain: URS_0184; ribonucleoside-diphosphate reductase beta chain: URS_0186.
Step 6: dCDP <=> dCTP. ATP + dCDP <=> ADP + dCTP (R02326, EC 2.7.4.6). Catalysed by nucleoside-diphosphate kinase: URS_0395.
Step 7: New starting compound: UDP <=> dUDP. dUDP + Thioredoxin disulfide + H2O <=> Thioredoxin + UDP (R02018, EC 1.17.4.1). Catalysed by ribonucleoside-diphosphate reductase alpha chain: URS_0184; ribonucleoside-diphosphate reductase beta chain: URS_0186.
Step 8: dUDP <=> dUTP. ATP + dUDP <=> ADP + dUTP (R02331, EC 2.7.4.6). Catalysed by nucleoside-diphosphate kinase: URS_0395.

Reaction sequence 2:
Step 1: UDP <=> dUDP. Reaction R02018 (URS_0184, URS_0186), as in step 7 of reaction sequence 1.
Step 2: dUDP <=> dUTP. Reaction R02331 (URS_0395), as in step 8 of reaction sequence 1.
Step 3: dUTP => dUMP. dUTP + H2O <=> dUMP + Diphosphate (R02100, EC 3.6.1.23). Catalysed by dUTP diphosphatase: URS_1735.
Step 4: dUMP => dTMP. dUMP + 5,10-Methylenetetrahydrofolate <=> Dihydrofolate + dTMP (R02101, EC 2.1.1.45). Catalysed by thymidylate synthase: URS_1559.
Step 5: dTMP => dTDP. ATP + dTMP <=> ADP + dTDP (R02094, EC 2.7.4.9). Catalysed by dTMP kinase: URS_2280.
Step 6: dTDP <=> dTTP. ATP + dTDP <=> ADP + dTTP (R02093, EC 2.7.4.6). Catalysed by nucleoside-diphosphate kinase: URS_0395.

Reaction sequence 3:
Step 1: IMP => Xanthosine 5'-phosphate. IMP + NAD+ + H2O <=> Xanthosine 5'-phosphate + NADH + H+ (R01130, EC 1.1.1.205). Catalysed by IMP dehydrogenase: URS_0944.
Step 2: Xanthosine 5'-phosphate => GMP. ATP + Xanthosine 5'-phosphate + Ammonia <=> AMP + Diphosphate + GMP (R01230, EC 6.3.5.2). Catalysed by GMP synthase (glutamine-hydrolysing): URS_0863, URS_2612. Alternatively: ATP + Xanthosine 5'-phosphate + L-Glutamine + H2O <=> AMP + Diphosphate + GMP + L-Glutamate (R01231, EC 6.3.5.2). Catalysed by GMP synthase (glutamine-hydrolysing): URS_0863, URS_2612.
Step 3: GMP <=> GDP. ATP + GMP <=> ADP + GDP (R00332, EC 2.7.4.8). Catalysed by guanylate kinase: URS_0687.
Step 4: GDP <=> GTP. ATP + GDP <=> ADP + GTP (R00330, EC 2.7.4.6). Catalysed by nucleoside-diphosphate kinase: URS_0395.

Reaction sequence 4:
Step 1: UMP <=> UDP. ATP + UMP <=> ADP + UDP (R00158, EC 2.7.4.22). Catalysed by uridylate kinase: URS_2897.
Step 2: UDP <=> UTP. ATP + UDP <=> ADP + UTP (R00156, EC 2.7.4.6). Catalysed by nucleoside-diphosphate kinase: URS_0395.
Step 3: UTP => CTP. ATP + UTP + Ammonia <=> ADP + Orthophosphate + CTP (R00571, EC 6.3.4.2). Catalysed by CTP synthase: URS_2841. Alternatively: ATP + UTP + L-Glutamine + H2O <=> ADP + Orthophosphate + CTP + L-Glutamate (R00573, EC 6.3.4.2). Catalysed by CTP synthase: URS_2841.
Step 4: CTP <=> CDP. ATP + CDP <=> ADP + CTP (R00570, EC 2.7.4.6). Catalysed by nucleoside-diphosphate kinase: URS_0395.

Reaction sequence 5 (genes listed for only part of it):
Step 1: AMP => IMP. Reaction R00181.
Step 2: IMP => Inosine. IMP + H2O <=> Inosine + Orthophosphate (R01126, EC 3.1.3.5, 3.1.3.-). Catalysed by 5'/3'-nucleotidase: URS_3036; GMP/IMP 5'-nucleotidase: URS_2882.
Step 3: From the substrate of step 1: AMP => Adenosine. AMP + H2O <=> Adenosine + Orthophosphate (R00183, EC 3.1.3.5). Catalysed by 5'/3'-nucleotidase: URS_3036.
Step 4: Adenosine => Inosine. Adenosine + H2O <=> Inosine + Ammonia (R01560, EC 3.5.4.4). Catalysed by adenosine deaminase: URS_0193, URS_3111; purine-nucleoside/S-methyl-5'-thioadenosine phosphorylase / adenosine deaminase: URS_1935.
Step 5: Inosine <=> Hypoxanthine. Inosine + Orthophosphate <=> Hypoxanthine + alpha-D-Ribose 1-phosphate (R01863, EC 2.4.2.1). Catalysed by purine-nucleoside/S-methyl-5'-thioadenosine phosphorylase / adenosine deaminase: URS_1935; purine/pyrimidine-nucleoside phosphorylase: URS_1405.
Step 6: Hypoxanthine => Xanthine. Hypoxanthine + NAD+ + H2O <=> Xanthine + NADH + H+ (R01768, EC 1.17.1.4). Catalysed by xanthine dehydrogenase small subunit: URS_2256; xanthine dehydrogenase large subunit: URS_2257.
Step 7: Xanthine => Urate. Xanthine + NAD+ + H2O <=> Urate + NADH + H+ (R02103, EC 1.17.1.4). Catalysed by xanthine dehydrogenase small subunit: URS_2256; xanthine dehydrogenase large subunit: URS_2257.

Reaction sequence 6:
Step 1: IMP => N6-(1,2-Dicarboxyethyl)-AMP. GTP + IMP + L-Aspartate <=> GDP + Orthophosphate + N6-(1,2-Dicarboxyethyl)-AMP (R01135, EC 6.3.4.4). Catalysed by adenylosuccinate synthase: URS_2342.
Step 2: N6-(1,2-Dicarboxyethyl)-AMP => AMP. N6-(1,2-Dicarboxyethyl)-AMP <=> Fumarate + AMP (R01083, EC 4.3.2.2). Catalysed by adenylosuccinate lyase: URS_3044.
Step 3: AMP <=> ADP. ATP + AMP <=> 2 ADP (R00127, EC 2.7.4.3). Catalysed by adenylate kinase: URS_1982.
Step 4: ADP <=> ATP. ATP + NDP <=> ADP + Nucleoside triphosphate (R00331, EC 2.7.4.6). Catalysed by nucleoside-diphosphate kinase: URS_0395.

Reaction sequence 7:
Step 1: GMP => Guanosine. GMP + H2O <=> Guanosine + Orthophosphate (R01227, EC 3.1.3.5, 3.1.3.-). Catalysed by 5'/3'-nucleotidase: URS_3036; GMP/IMP 5'-nucleotidase: URS_2882.
Step 2: Guanosine <=> Guanine. Guanosine + Orthophosphate <=> Guanine + alpha-D-Ribose 1-phosphate (R02147, EC 2.4.2.1). Catalysed by purine-nucleoside/S-methyl-5'-thioadenosine phosphorylase / adenosine deaminase: URS_1935; purine/pyrimidine-nucleoside phosphorylase: URS_1405.
Step 3: Guanine => Xanthine. Guanine + H2O <=> Xanthine + Ammonia (R01676, EC 3.5.4.3). Catalysed by guanine deaminase: URS_1109.
Step 4: Xanthine => Urate. Reaction R02103 (URS_2256, URS_2257), as in step 7 of reaction sequence 5.

Further reactions:
* Adenine <=> AMP. AMP + Diphosphate <=> Adenine + 5-Phospho-alpha-D-ribose 1-diphosphate (R00190, EC 2.4.2.7). Catalysed by adenine phosphoribosyltransferase: URS_2065.
* Adenine => Hypoxanthine. Adenine + H2O <=> Hypoxanthine + Ammonia (R01244, EC 3.5.4.2). Catalysed by adenine deaminase: URS_2332.
* Hypoxanthine => IMP. IMP + Diphosphate <=> Hypoxanthine + 5-Phospho-alpha-D-ribose 1-diphosphate (R01132, EC 2.4.2.8). Catalysed by hypoxanthine phosphoribosyltransferase: URS_1111.
* dGTP => Deoxyguanosine. dGTP + H2O <=> Deoxyguanosine + Triphosphate (R01856, EC 3.1.5.1). Catalysed by dGTPase: URS_3174.
* dGMP => Deoxyguanosine. dGMP + H2O <=> Deoxyguanosine + Orthophosphate (R01968, EC 3.1.3.5). Catalysed by 5'/3'-nucleotidase: URS_3036.
* Guanine => GMP. GMP + Diphosphate <=> Guanine + 5-Phospho-alpha-D-ribose 1-diphosphate (R01229, EC 2.4.2.22, 2.4.2.8). Catalysed by hypoxanthine phosphoribosyltransferase: URS_1111; xanthine phosphoribosyltransferase: URS_0534.
* dGMP <=> dGDP. ATP + dGMP <=> ADP + dGDP (R02090, EC 2.7.4.8). Catalysed by guanylate kinase: URS_0687.
* Uracil => UMP. UMP + Diphosphate <=> Uracil + 5-Phospho-alpha-D-ribose 1-diphosphate (R00966, EC 2.4.2.9). Catalysed by uracil phosphoribosyltransferase: URS_0167.
* UMP => Uridine. UMP + H2O <=> Uridine + Orthophosphate (R00963, EC 3.1.3.5). Catalysed by 5'/3'-nucleotidase: URS_3036.
* Uridine <=> Uracil. Uridine + Orthophosphate <=> Uracil + alpha-D-Ribose 1-phosphate (R01876, EC 2.4.2.2). Catalysed by purine/pyrimidine-nucleoside phosphorylase: URS_1405.
* CMP => Cytidine. CMP + H2O <=> Cytidine + Orthophosphate (R00511, EC 3.1.3.5). Catalysed by 5'/3'-nucleotidase: URS_3036.
* CMP <=> CDP. ATP + CMP <=> ADP + CDP (R00512, EC 2.7.4.25). Catalysed by CMP/dCMP kinase: URS_2478.
* Cytidine <=> Cytosine. Cytidine + Orthophosphate <=> Cytosine + alpha-D-Ribose 1-phosphate (R02296, EC 2.4.2.2). Catalysed by purine/pyrimidine-nucleoside phosphorylase: URS_1405.
* dUMP => dUDP. ATP + dUMP <=> ADP + dUDP (R02098, EC 2.7.4.9). Catalysed by dTMP kinase: URS_2280.
* dUMP => Deoxyuridine. dUMP + H2O <=> Deoxyuridine + Orthophosphate (R02102, EC 3.1.3.5). Catalysed by 5'/3'-nucleotidase: URS_3036.
* dCMP => Deoxycytidine. dCMP + H2O <=> Deoxycytidine + Orthophosphate (R01664, EC 3.1.3.5). Catalysed by 5'/3'-nucleotidase: URS_3036.
* dCMP <=> dCDP. ATP + dCMP <=> ADP + dCDP (R01665, EC 2.7.4.25). Catalysed by CMP/dCMP kinase: URS_2478.
* dCTP => dUTP. dCTP + H2O <=> dUTP + Ammonia (R02325, EC 3.5.4.13). Catalysed by dCTP deaminase: URS_0136.
* dTMP => Thymidine. dTMP + H2O <=> Thymidine + Orthophosphate (R01569, EC 3.1.3.5). Catalysed by 5'/3'-nucleotidase: URS_3036.
* Thymidine <=> Thymine. Thymidine + Orthophosphate <=> Thymine + 2-Deoxy-D-ribose 1-phosphate (R01570, EC 2.4.2.2). Catalysed by purine/pyrimidine-nucleoside phosphorylase: URS_1405.
* dTTP => dTMP. dTTP + H2O <=> dTMP + Diphosphate (R11323, EC 3.6.1.9, 3.6.1.-). Catalysed by nucleoside triphosphate diphosphatase: URS_0280; nucleoside triphosphate pyrophosphatase: URS_0430.
* Adenosine <=> Adenine. Adenosine + Orthophosphate <=> Adenine + alpha-D-Ribose 1-phosphate (R01561, EC 2.4.2.1). Catalysed by purine-nucleoside/S-methyl-5'-thioadenosine phosphorylase / adenosine deaminase: URS_1935; purine/pyrimidine-nucleoside phosphorylase: URS_1405.
* Xanthine => Xanthosine 5'-phosphate. Xanthosine 5'-phosphate + Diphosphate <=> Xanthine + 5-Phospho-alpha-D-ribose 1-diphosphate (R02142, EC 2.4.2.22, 2.4.2.8). Catalysed by hypoxanthine phosphoribosyltransferase: URS_1111; xanthine phosphoribosyltransferase: URS_0534.
* Xanthosine 5'-phosphate => Xanthosine. Xanthosine 5'-phosphate + H2O <=> Xanthosine + Orthophosphate (R02719, EC 3.1.3.5). Catalysed by 5'/3'-nucleotidase: URS_3036.
* Xanthosine <=> Xanthine. Xanthosine + Orthophosphate <=> Xanthine + alpha-D-Ribose 1-phosphate (R02297, EC 2.4.2.1). Catalysed by purine/pyrimidine-nucleoside phosphorylase: URS_1405.
* ATP => AMP. ATP + H2O <=> AMP + Diphosphate (R00087, EC 3.6.1.9). Catalysed by nucleoside triphosphate diphosphatase: URS_0280.
* GTP => GMP. GTP + H2O <=> GMP + Diphosphate (R00426, EC 3.6.1.9). Catalysed by nucleoside triphosphate diphosphatase: URS_0280.
* UTP => UMP. UTP + H2O <=> UMP + Diphosphate (R00662, EC 3.6.1.9, 3.6.1.-). Catalysed by nucleoside triphosphate diphosphatase: URS_0280; nucleoside triphosphate pyrophosphatase: URS_0430.
* CTP => CMP. CTP + H2O <=> CMP + Diphosphate (R00515, EC 3.6.1.9, 3.6.1.-). Catalysed by nucleoside triphosphate diphosphatase: URS_0280; nucleoside triphosphate pyrophosphatase: URS_0430.
* XTP => Xanthosine 5'-phosphate. XTP + H2O <=> Xanthosine 5'-phosphate + Diphosphate (R02720, EC 3.6.1.66). Catalysed by XTP/dITP diphosphohydrolase: URS_1569.
* dIDP <=> dITP. ATP + dIDP <=> ADP + dITP (R03530, EC 2.7.4.6). Catalysed by nucleoside-diphosphate kinase: URS_0395.
* dITP => 2'-Deoxyinosine 5'-phosphate. dITP + H2O <=> 2'-Deoxyinosine 5'-phosphate + Diphosphate (R03531, EC 3.6.1.66). Catalysed by XTP/dITP diphosphohydrolase: URS_1569.
* 2'-Deoxyinosine 5'-phosphate => Deoxyinosine. 2'-Deoxyinosine 5'-phosphate + H2O <=> Deoxyinosine + Orthophosphate (R12958, EC 3.1.3.5). Catalysed by 5'/3'-nucleotidase: URS_3036.
* IDP <=> ITP. ATP + IDP <=> ADP + ITP (R00722, EC 2.7.4.6). Catalysed by nucleoside-diphosphate kinase: URS_0395.
* dAMP <=> dADP. ATP + dAMP <=> ADP + dADP (R01547, EC 2.7.4.3). Catalysed by adenylate kinase: URS_1982.
* dAMP => Deoxyadenosine. dAMP + H2O <=> Deoxyadenosine + Orthophosphate (R02088, EC 3.1.3.5). Catalysed by 5'/3'-nucleotidase: URS_3036.
* Deoxyadenosine => Deoxyinosine. Deoxyadenosine + H2O <=> Deoxyinosine + Ammonia (R02556, EC 3.5.4.4). Catalysed by adenosine deaminase: URS_0193, URS_3111.

Name of this pathway: Nucleotide metabolism - Acinetobacter ursingii
KEGG pathway aug01232
Class: Pathway map

Modules complete in this genome:
* Adenine ribonucleotide biosynthesis, IMP => ADP,ATP (M00049)
* Guanine ribonucleotide biosynthesis, IMP => GDP,GTP (M00050)
* Pyrimidine ribonucleotide biosynthesis, UMP => UDP/UTP,CDP/CTP (M00052)
* Deoxyribonucleotide biosynthesis, ADP/GDP/CDP/UDP => dATP/dGTP/dCTP/dUTP (M00053)
* Pyrimidine deoxyribonucleotide biosynthesis, UDP => dTTP (M00938)
* Guanine ribonucleotide degradation, GMP => Urate (M00959)
* Adenine ribonucleotide degradation, AMP => Urate (M00958)
